Glycerophospholipid metabolism in an organism or community that the file does not name
Subsystem of GCF_916862475 (apachecolab/GEM-Generation-Pipeline), a genome-scale metabolic model of an organism or community that the file does not name. It holds 92 reactions and 15 genes.
The model file names no subsystems; reactions are grouped by the subsystem or pathway that their identifiers have in BiGG, VMH, KEGG or MetaCyc, so a group may be only a fragment of its pathway.

reaction | equation | compartment | EC | gene rule | PMID
2AACLPGT161: 2 acyl acyl carrier protein glycerophospho glycerol acyltransferase  n C160 | 2-Acyl-sn-glycero-3-phosphoglycerol (n-C16:1) + Cis-hexadec-9-enoyl-[acyl-carrier protein] (n-C16:1) → Acyl carrier protein + Phosphatidylglycerol (dihexadec-9-enoyl, n-C16:1) | cytosol | - | WP_228942317.1 | -
2AACLPPEAT161: 2 acyl acyl carrier protein glycerophospho glycerol acyltransferase  n C160 | 2-Acyl-sn-glycero-3-phosphoethanolamine (n-C16:1) + Cis-hexadec-9-enoyl-[acyl-carrier protein] (n-C16:1) → Acyl carrier protein + Phosphatidylethanolamine (dihexadec-9enoyl, n-C16:1) | cytosol | - | WP_228942317.1 | -
2AGPEAT140: 2-acyl-glycerophospho-ethanolamine acyltransferase (n-C14:0) | 2-Acyl-sn-glycero-3-phosphoethanolamine (n-C14:0) + ATP + Tetradecanoate (n-C14:0) → AMP + Phosphatidylethanolamine (ditetradecanoyl, n-C14:0) + Diphosphate | cytosol | - | WP_228942126.1 | -
2AGPEAT160: 2-acyl-glycerophospho-ethanolamine acyltransferase (n-C16:0) | 2-Acyl-sn-glycero-3-phosphoethanolamine (n-C16:0) + ATP + Hexadecanoate (n-C16:0) → AMP + Phosphatidylethanolamine (dihexadecanoyl, n-C16:0) + Diphosphate | cytosol | 2.3.1.40 | WP_228942126.1 | -
2AGPEAT180: 2-acyl-glycerophospho-ethanolamine acyltransferase (n-C18:0) | 2-Acyl-sn-glycero-3-phosphoethanolamine (n-C18:0) + ATP + Octadecanoate (n-C18:0) → AMP + Phosphatidylethanolamine (dioctadecanoyl, n-C18:0) + Diphosphate | cytosol | 2.3.1.40 | WP_228942126.1 | -
2AGPEAT181: 2-acyl-glycerophospho-ethanolamine acyltransferase (n-C18:1) | 2-Acyl-sn-glycero-3-phosphoethanolamine (n-C18:1) + ATP + Octadecenoate (n-C18:1) → AMP + Phosphatidylethanolamine (dioctadec-11-enoyl, n-C18:1) + Diphosphate | cytosol | - | WP_228942126.1 | -
2AGPGAT140: 2-acyl-glycerophospho-glycerol acyltransferase (n-C14:0) | 2-Acyl-sn-glycero-3-phosphoglycerol (n-C14:0) + ATP + Tetradecanoate (n-C14:0) → AMP + Phosphatidylglycerol (ditetradecanoyl, n-C14:0) + Diphosphate | cytosol | - | WP_228942126.1 | -
2AGPGAT160: 2-acyl-glycerophospho-glycerol acyltransferase (n-C16:0) | 2-Acyl-sn-glycero-3-phosphoglycerol (n-C16:0) + ATP + Hexadecanoate (n-C16:0) → AMP + Phosphatidylglycerol (dihexadecanoyl, n-C16:0) + Diphosphate | cytosol | - | WP_228942126.1 | -
2AGPGAT180: 2-acyl-glycerophospho-glycerol acyltransferase (n-C18:0) | 2-Acyl-sn-glycero-3-phosphoglycerol (n-C18:0) + ATP + Octadecanoate (n-C18:0) → AMP + Phosphatidylglycerol (dioctadecanoyl, n-C18:0) + Diphosphate | cytosol | - | WP_228942126.1 | -
2AGPGAT181: 2-acyl-glycerophospho-glycerol acyltransferase (n-C18:1) | 2-Acyl-sn-glycero-3-phosphoglycerol (n-C18:1) + ATP + Octadecenoate (n-C18:1) → AMP + Phosphatidylglycerol (dioctadec-11-enoyl, n-C18:1) + Diphosphate | cytosol | - | WP_228942126.1 | -
DAGK120: Diacylglycerol kinase (n-C12:0) | 1,2-Diacyl-sn-glycerol (didodecanoyl, n-C12:0) + ATP → ADP + H+ + 1,2-didodecanoyl-sn-glycerol 3-phosphate | cytosol | - | - | -
DASYN120: CDP-diacylglycerol synthetase (n-C12:0) | CTP + H+ + 1,2-didodecanoyl-sn-glycerol 3-phosphate → CDP-1,2-didodecanoylglycerol + Diphosphate | cytosol | 2.7.7.41 | - | -
PGSA120: Phosphatidylglycerol synthase (n-C12:0) | CDP-1,2-didodecanoylglycerol + Glycerol 3-phosphate → CMP + H+ + Phosphatidylglycerophosphate (didodecanoyl, n-C12:0) | cytosol | 2.7.8.5 | - | -
DAGK140: Diacylglycerol kinase (n-C14:0) | 1,2-Diacyl-sn-glycerol (ditetradecanoyl, n-C14:0) + ATP → ADP + H+ + 1,2-ditetradecanoyl-sn-glycerol 3-phosphate | cytosol | - | - | -
DASYN140: CDP-diacylglycerol synthetase (n-C14:0) | CTP + H+ + 1,2-ditetradecanoyl-sn-glycerol 3-phosphate → CDP-1,2-ditetradecanoylglycerol + Diphosphate | cytosol | 2.7.7.41 | - | -
PGSA140: Phosphatidylglycerol synthase (n-C14:0) | CDP-1,2-ditetradecanoylglycerol + Glycerol 3-phosphate → CMP + H+ + Phosphatidylglycerophosphate (ditetradecanoyl, n-C14:0) | cytosol | - | - | -
DAGK141: Diacylglycerol kinase (n-C14:1) | 1,2-Diacyl-sn-glycerol (ditetradec-7-enoyl, n-C14:1) + ATP → ADP + H+ + 1,2-ditetradec-7-enoyl-sn-glycerol 3-phosphate | cytosol | - | - | -
DASYN141: CDP-diacylglycerol synthetase (n-C14:1) | CTP + H+ + 1,2-ditetradec-7-enoyl-sn-glycerol 3-phosphate → CDP-1,2-ditetradec-7-enoylglycerol + Diphosphate | cytosol | 2.7.7.41 | - | -
PGSA141: Phosphatidylglycerol synthase (n-C14:1) | CDP-1,2-ditetradec-7-enoylglycerol + Glycerol 3-phosphate → CMP + H+ + Phosphatidylglycerophosphate (ditetradec-7-enoyl, n-C14:1) | cytosol | - | - | -
DAGK160: Diacylglycerol kinase (n-C16:0) | 1,2-Diacyl-sn-glycerol (dihexadecanoyl, n-C16:0) + ATP → ADP + H+ + 1,2-dihexadecanoyl-sn-glycerol 3-phosphate | cytosol | 2.7.1.107 | WP_228942422.1 or WP_228942808.1 or WP_228943243.1 | -
DASYN160: CDP-diacylglycerol synthetase (n-C16:0) | CTP + H+ + 1,2-dihexadecanoyl-sn-glycerol 3-phosphate → CDP-1,2-dihexadecanoylglycerol + Diphosphate | cytosol | 2.7.7.41 | WP_056862387.1 | -
PGSA160: Phosphatidylglycerol synthase (n-C16:0) | CDP-1,2-dihexadecanoylglycerol + Glycerol 3-phosphate → CMP + H+ + Phosphatidylglycerophosphate (dihexadecanoyl, n-C16:0) | cytosol | 2.7.8.5 | WP_228942037.1 or WP_228942754.1 | -
DAGK161: Diacylglycerol kinase (n-C16:1) | 1,2-Diacyl-sn-glycerol (dihexadec-9-enoyl, n-C16:1) + ATP → ADP + H+ + 1,2-dihexadec-9-enoyl-sn-glycerol 3-phosphate | cytosol | - | - | -
DASYN161: CDP-diacylglycerol synthetase (n-C16:1) | CTP + H+ + 1,2-dihexadec-9-enoyl-sn-glycerol 3-phosphate → CDP-1,2-dihexadec-9-enoylglycerol + Diphosphate | cytosol | 2.7.7.41 | - | -
PGSA161: Phosphatidylglycerol synthase (n-C16:1) | CDP-1,2-dihexadec-9-enoylglycerol + Glycerol 3-phosphate → CMP + H+ + Phosphatidylglycerophosphate (dihexadec-9-enoyl, n-C16:1) | cytosol | 2.7.8.5 | - | -
DAGK180: Diacylglycerol kinase (n-C18:0) | 1,2-Diacyl-sn-glycerol (dioctadecanoyl, n-C18:0) + ATP → ADP + H+ + 1,2-dioctadecanoyl-sn-glycerol 3-phosphate | cytosol | - | - | -
DASYN180: CDP-diacylglycerol synthetase (n-C18:0) | CTP + H+ + 1,2-dioctadecanoyl-sn-glycerol 3-phosphate → CDP-1,2-dioctadecanoylglycerol + Diphosphate | cytosol | 2.7.7.41 | - | -
PGSA180: Phosphatidylglycerol synthase (n-C18:0) | CDP-1,2-dioctadecanoylglycerol + Glycerol 3-phosphate → CMP + H+ + Phosphatidylglycerophosphate (dioctadecanoyl, n-C18:0) | cytosol | 2.7.8.5 | - | -
DAGK181: Diacylglycerol kinase (n-C18:1) | 1,2-Diacyl-sn-glycerol (dioctadec-11-enoyl, n-C18:1) + ATP → ADP + H+ + 1,2-dioctadec-11-enoyl-sn-glycerol 3-phosphate | cytosol | - | - | -
DASYN181: CDP-diacylglycerol synthetase (n-C18:1) | CTP + H+ + 1,2-dioctadec-11-enoyl-sn-glycerol 3-phosphate → CDP-1,2-dioctadec-11-enoylglycerol + Diphosphate | cytosol | 2.7.7.41 | - | -
PGSA181: Phosphatidylglycerol synthase (n-C18:1) | CDP-1,2-dioctadec-11-enoylglycerol + Glycerol 3-phosphate → CMP + H+ + Phosphatidylglycerophosphate (dioctadec-11-enoyl, n-C18:1) | cytosol | 2.7.8.5 | - | -
G3PD1ir: Glycerol 3 phosphate dehydrogenase  NAD | Dihydroxyacetone phosphate + H+ + NADH ⇌ Glycerol 3-phosphate + NAD+ | cytosol | 1.1.1.8, 1.1.1.94 | WP_056862341.1 | -
G3PAT120: Glycerol-3-phosphate acyltransferase (C12:0) | Dodecanoyl-ACP (n-C12:0ACP) + Glycerol 3-phosphate → 1-dodecanoyl-sn-glycerol 3-phosphate + Acyl carrier protein | cytosol | 2.3.1.15 | - | -
AGPAT120: 1-tetradecanoyl-sn-glycerol 3-phosphate O-acyltransferase (n-C12:0) | 1-dodecanoyl-sn-glycerol 3-phosphate + Dodecanoyl-ACP (n-C12:0ACP) → Acyl carrier protein + 1,2-didodecanoyl-sn-glycerol 3-phosphate | cytosol | 2.3.1.51 | WP_056905116.1 | -
G3PAT141: Glycerol-3-phosphate acyltransferase (C14:1) | Glycerol 3-phosphate + Cis-tetradec-7-enoyl-[acyl-carrier protein] (n-C14:1) → 1-tetradec-7-enoyl-sn-glycerol 3-phosphate + Acyl carrier protein | cytosol | 2.3.1.15 | - | -
AGPAT141: 1-tetradec-7-enoyl-sn-glycerol 3-phosphate O-acyltransferase (n-C14:1) | 1-tetradec-7-enoyl-sn-glycerol 3-phosphate + Cis-tetradec-7-enoyl-[acyl-carrier protein] (n-C14:1) → Acyl carrier protein + 1,2-ditetradec-7-enoyl-sn-glycerol 3-phosphate | cytosol | 2.3.1.51 | WP_056905116.1 | -
G3PAT161: Glycerol-3-phosphate acyltransferase (C16:1) | Glycerol 3-phosphate + Cis-hexadec-9-enoyl-[acyl-carrier protein] (n-C16:1) → 1-hexadec-9-enoyl-sn-glycerol 3-phosphate + Acyl carrier protein | cytosol | 2.3.1.15 | - | -
AGPAT161: 1-hexadec-7-enoyl-sn-glycerol 3-phosphate O-acyltransferase (n-C16:1) | 1-hexadec-9-enoyl-sn-glycerol 3-phosphate + Cis-hexadec-9-enoyl-[acyl-carrier protein] (n-C16:1) → Acyl carrier protein + 1,2-dihexadec-9-enoyl-sn-glycerol 3-phosphate | cytosol | 2.3.1.51 | WP_056905116.1 or WP_228943219.1 | -
GPDDA1: Glycerophosphodiester phosphodiesterase (Glycerophosphocholine) | Sn-Glycero-3-phosphocholine + H2O → Choline + Glycerol 3-phosphate + H+ | cytosol | 3.1.4.2, 3.1.4.46 | WP_228941070.1 | -
GPDDA2: Glycerophosphodiester phosphodiesterase (Glycerophosphoethanolamine) | Sn-Glycero-3-phosphoethanolamine + H2O → Ethanolamine + Glycerol 3-phosphate + H+ | cytosol | 3.1.4.2, 3.1.4.46 | WP_228941070.1 or WP_228941516.1 or WP_228943357.1 | -
LPLIPAL2A120: Lysophospholipase L2 (2-acylglycerophosphotidate, n-C12:0) | 2-dodecanoyl-sn-glycerol 3-phosphate + H2O → Dodecanoate (n-C12:0) + Glycerol 3-phosphate + 2 H+ | cytosol | 3.1.1.5 | - | -
2AGPEAT120: 2-acyl-glycerophospho-ethanolamine acyltransferase (n-C12:0) | 2-Acyl-sn-glycero-3-phosphoethanolamine (n-C12:0) + ATP + Dodecanoate (n-C12:0) → AMP + Phosphatidylethanolamine (didodecanoyl, n-C12:0) + Diphosphate | cytosol | - | WP_228942126.1 | -
2AGPGAT120: 2-acyl-glycerophospho-glycerol acyltransferase (n-C12:0) | 2-Acyl-sn-glycero-3-phosphoglycerol (n-C12:0) + ATP + Dodecanoate (n-C12:0) → AMP + Phosphatidylglycerol (didodecanoyl, n-C12:0) + Diphosphate | cytosol | - | WP_228942126.1 | -
LPLIPAL2A141: Lysophospholipase L2 (2-acylglycerophosphotidate, n-C14:1) | 2-tetradec-7-enoyl-sn-glycerol 3-phosphate + H2O → Glycerol 3-phosphate + 2 H+ + Tetradecenoate (n-C14:1) | cytosol | 3.1.1.5 | - | -
2AGPEAT141: 2-acyl-glycerophospho-ethanolamine acyltransferase (n-C14:1) | 2-Acyl-sn-glycero-3-phosphoethanolamine (n-C14:1) + ATP + Tetradecenoate (n-C14:1) → AMP + Phosphatidylethanolamine (ditetradec-7-enoyl, n-C14:1) + Diphosphate | cytosol | - | WP_228942126.1 | -
2AGPGAT141: 2-acyl-glycerophospho-glycerol acyltransferase (n-C14:1) | 2-Acyl-sn-glycero-3-phosphoglycerol (n-C14:1) + ATP + Tetradecenoate (n-C14:1) → AMP + Phosphatidylglycerol (ditetradec-7-enoyl, n-C14:1) + Diphosphate | cytosol | - | WP_228942126.1 | -
LPLIPAL2G161: Lysophospholipase L2 (2-acylglycerophosphoglycerol, n-C16:1) | 2-Acyl-sn-glycero-3-phosphoglycerol (n-C16:1) + H2O → Glycerophosphoglycerol + H+ + Hexadecenoate (n-C16:1) | cytosol | - | - | -
GPDDA4: Glycerophosphodiester phosphodiesterase (Glycerophosphoglycerol) | Glycerophosphoglycerol + H2O → Glycerol 3-phosphate + Glycerol + H+ | cytosol | 3.1.4.46 | - | -
2AGPEAT161: 2-acyl-glycerophospho-ethanolamine acyltransferase (n-C16:1) | 2-Acyl-sn-glycero-3-phosphoethanolamine (n-C16:1) + ATP + Hexadecenoate (n-C16:1) → AMP + Phosphatidylethanolamine (dihexadec-9enoyl, n-C16:1) + Diphosphate | cytosol | - | WP_228942126.1 | -
2AGPGAT161: 2-acyl-glycerophospho-glycerol acyltransferase (n-C16:1) | 2-Acyl-sn-glycero-3-phosphoglycerol (n-C16:1) + ATP + Hexadecenoate (n-C16:1) → AMP + Phosphatidylglycerol (dihexadec-9-enoyl, n-C16:1) + Diphosphate | cytosol | - | WP_228942126.1 | -
PAPA161pp: Phosphatidate phosphatase (periplasmic, n-C16:1) | H2O + 1,2-dihexadec-9-enoyl-sn-glycerol 3-phosphate → 1,2-Diacyl-sn-glycerol (dihexadec-9-enoyl, n-C16:1) + Phosphate | periplasm | - | - | -
PGPP120pp: Phosphatidylglycerol phosphate phosphatase (periplasm, n-C14:0) | H2O + Phosphatidylglycerophosphate (didodecanoyl, n-C12:0) → Phosphatidylglycerol (didodecanoyl, n-C12:0) + Phosphate | periplasm | 3.1.3.27 | - | -
CLPNS120pp: Cardiolipin synthase (periplasmic, n-C12:0) | 2 Phosphatidylglycerol (didodecanoyl, n-C12:0) ⇌ Cardiolipin (tetradodecanoyl, n-C12:0) + Glycerol | periplasm | - | WP_156697880.1 | -
CLPNH120pp: Cardiolipin hydrolase (periplasm, n-C12:0) | Cardiolipin (tetradodecanoyl, n-C12:0) + H2O → H+ + 1,2-didodecanoyl-sn-glycerol 3-phosphate + Phosphatidylglycerol (didodecanoyl, n-C12:0) | periplasm | - | - | -
PAPA120pp: Phosphatidate phosphatase (periplasmic, n-C12:0) | H2O + 1,2-didodecanoyl-sn-glycerol 3-phosphate → 1,2-Diacyl-sn-glycerol (didodecanoyl, n-C12:0) + Phosphate | periplasm | - | - | -
PLIPA1A120pp: Phospholipase A1 (phosphatidate, n-C12:0) (periplasm) | H2O + 1,2-didodecanoyl-sn-glycerol 3-phosphate → 2-dodecanoyl-sn-glycerol 3-phosphate + Dodecanoate (n-C12:0) | periplasm | 3.1.1.32 | - | -
PLIPA1G120pp: Phospholipase A1 (phosphatidylglycerol, n-C12:0) (periplasm) | H2O + Phosphatidylglycerol (didodecanoyl, n-C12:0) → 2-Acyl-sn-glycero-3-phosphoglycerol (n-C12:0) + Dodecanoate (n-C12:0) + H+ | periplasm | - | - | -
CLPNS140pp: Cardiolipin synthase (periplasmic, n-C14:0) | 2 Phosphatidylglycerol (ditetradecanoyl, n-C14:0) ⇌ Cardiolipin (tetratetradecanoyl, n-C14:0) + Glycerol | periplasm | - | WP_156697880.1 | -
CLPNH140pp: Cardiolipin hydrolase (periplasm, n-C14:0) | Cardiolipin (tetratetradecanoyl, n-C14:0) + H2O → H+ + 1,2-ditetradecanoyl-sn-glycerol 3-phosphate + Phosphatidylglycerol (ditetradecanoyl, n-C14:0) | periplasm | - | - | -
PAPA140pp: Phosphatidate phosphatase (periplasmic, n-C14:0) | H2O + 1,2-ditetradecanoyl-sn-glycerol 3-phosphate → 1,2-Diacyl-sn-glycerol (ditetradecanoyl, n-C14:0) + Phosphate | periplasm | - | - | -
PLIPA1G140pp: Phospholipase A1 (phosphatidylglycerol, n-C14:0) (periplasm) | H2O + Phosphatidylglycerol (ditetradecanoyl, n-C14:0) → 2-Acyl-sn-glycero-3-phosphoglycerol (n-C14:0) + H+ + Tetradecanoate (n-C14:0) | periplasm | - | - | -
CLPNS141pp: Cardiolipin synthase (periplasmic, n-C14:1) | 2 Phosphatidylglycerol (ditetradec-7-enoyl, n-C14:1) ⇌ Cardiolipin (tetratetradec-7-enoyl, n-C14:1) + Glycerol | periplasm | - | WP_156697880.1 | -
CLPNH141pp: Cardiolipin hydrolase (periplasm, n-C14:1) | Cardiolipin (tetratetradec-7-enoyl, n-C14:1) + H2O → H+ + 1,2-ditetradec-7-enoyl-sn-glycerol 3-phosphate + Phosphatidylglycerol (ditetradec-7-enoyl, n-C14:1) | periplasm | - | - | -
PAPA141pp: Phosphatidate phosphatase (periplasmic, n-C14:1) | H2O + 1,2-ditetradec-7-enoyl-sn-glycerol 3-phosphate → 1,2-Diacyl-sn-glycerol (ditetradec-7-enoyl, n-C14:1) + Phosphate | periplasm | - | - | -
PLIPA1A141pp: Phospholipase A1 (phosphatidate, n-C14:1) (periplasm) | H2O + 1,2-ditetradec-7-enoyl-sn-glycerol 3-phosphate → 2-tetradec-7-enoyl-sn-glycerol 3-phosphate + Tetradecenoate (n-C14:1) | periplasm | 3.1.1.32 | - | -
PLIPA1G141pp: Phospholipase A1 (phosphatidylglycerol, n-C14:1) (periplasm) | H2O + Phosphatidylglycerol (ditetradec-7-enoyl, n-C14:1) → 2-Acyl-sn-glycero-3-phosphoglycerol (n-C14:1) + H+ + Tetradecenoate (n-C14:1) | periplasm | - | - | -
CLPNS160pp: Cardiolipin synthase (periplasmic, n-C16:0) | 2 Phosphatidylglycerol (dihexadecanoyl, n-C16:0) ⇌ Cardiolipin (tetrahexadecanoyl, n-C16:0) + Glycerol | periplasm | - | WP_156697880.1 | -
CLPNH160pp: Cardiolipin hydrolase (periplasm, n-C16:0) | Cardiolipin (tetrahexadecanoyl, n-C16:0) + H2O → H+ + 1,2-dihexadecanoyl-sn-glycerol 3-phosphate + Phosphatidylglycerol (dihexadecanoyl, n-C16:0) | periplasm | - | - | -
PAPA160pp: Phosphatidate phosphatase (periplasmic, n-C16:0) | H2O + 1,2-dihexadecanoyl-sn-glycerol 3-phosphate → 1,2-Diacyl-sn-glycerol (dihexadecanoyl, n-C16:0) + Phosphate | periplasm | 3.1.3.4 | - | -
PLIPA1G160pp: Phospholipase A1 (phosphatidylglycerol, n-C16:0) (periplasm) | H2O + Phosphatidylglycerol (dihexadecanoyl, n-C16:0) → 2-Acyl-sn-glycero-3-phosphoglycerol (n-C16:0) + H+ + Hexadecanoate (n-C16:0) | periplasm | - | - | -
CLPNS180pp: Cardiolipin synthase (periplasmic, n-C18:0) | 2 Phosphatidylglycerol (dioctadecanoyl, n-C18:0) ⇌ Cardiolipin (tetraoctadecanoyl, n-C18:0) + Glycerol | periplasm | - | WP_156697880.1 | -
CLPNH180pp: Cardiolipin hydrolase (periplasm, n-C18:0) | Cardiolipin (tetraoctadecanoyl, n-C18:0) + H2O → H+ + 1,2-dioctadecanoyl-sn-glycerol 3-phosphate + Phosphatidylglycerol (dioctadecanoyl, n-C18:0) | periplasm | - | - | -
PAPA180pp: Phosphatidate phosphatase (periplasmic, n-C18:0) | H2O + 1,2-dioctadecanoyl-sn-glycerol 3-phosphate → 1,2-Diacyl-sn-glycerol (dioctadecanoyl, n-C18:0) + Phosphate | periplasm | - | - | -
PLIPA1G180pp: Phospholipase A1 (phosphatidylglycerol, n-C18:0) (periplasm) | H2O + Phosphatidylglycerol (dioctadecanoyl, n-C18:0) → 2-Acyl-sn-glycero-3-phosphoglycerol (n-C18:0) + H+ + Octadecanoate (n-C18:0) | periplasm | - | - | -
CLPNS181pp: Cardiolipin synthase (periplasmic, n-C18:1) | 2 Phosphatidylglycerol (dioctadec-11-enoyl, n-C18:1) ⇌ Cardiolipin (tetraoctadec-11-enoyl, n-C18:1) + Glycerol | periplasm | - | WP_156697880.1 | -
CLPNH181pp: Cardiolipin hydrolase (periplasm, n-C18:1) | Cardiolipin (tetraoctadec-11-enoyl, n-C18:1) + H2O → H+ + 1,2-dioctadec-11-enoyl-sn-glycerol 3-phosphate + Phosphatidylglycerol (dioctadec-11-enoyl, n-C18:1) | periplasm | - | - | -
PAPA181pp: Phosphatidate phosphatase (periplasmic, n-C18:1) | H2O + 1,2-dioctadec-11-enoyl-sn-glycerol 3-phosphate → 1,2-Diacyl-sn-glycerol (dioctadec-11-enoyl, n-C18:1) + Phosphate | periplasm | - | - | -
PLIPA1G181pp: Phospholipase A1 (phosphatidylglycerol, n-C18:1) (periplasm) | H2O + Phosphatidylglycerol (dioctadec-11-enoyl, n-C18:1) → 2-Acyl-sn-glycero-3-phosphoglycerol (n-C18:1) + H+ + Octadecenoate (n-C18:1) | periplasm | - | - | -
PGPP140pp: Phosphatidylglycerol phosphate phosphatase (periplasm, n-C14:0) | H2O + Phosphatidylglycerophosphate (ditetradecanoyl, n-C14:0) → Phosphatidylglycerol (ditetradecanoyl, n-C14:0) + Phosphate | periplasm | - | - | -
PGPP141pp: Phosphatidylglycerol phosphate phosphatase (periplasm, n-C14:1) | H2O + Phosphatidylglycerophosphate (ditetradec-7-enoyl, n-C14:1) → Phosphatidylglycerol (ditetradec-7-enoyl, n-C14:1) + Phosphate | periplasm | - | - | -
PGPP160pp: Phosphatidylglycerol phosphate phosphatase (periplasm, n-C16:0) | H2O + Phosphatidylglycerophosphate (dihexadecanoyl, n-C16:0) → Phosphatidylglycerol (dihexadecanoyl, n-C16:0) + Phosphate | periplasm | 3.1.3.27 | - | -
PGPP161pp: Phosphatidylglycerol phosphate phosphatase (periplasm, n-C16:1) | H2O + Phosphatidylglycerophosphate (dihexadec-9-enoyl, n-C16:1) → Phosphatidylglycerol (dihexadec-9-enoyl, n-C16:1) + Phosphate | periplasm | 3.1.3.27 | - | -
PLIPA1G161pp: Phospholipase A1 (phosphatidylglycerol, n-C16:1) (periplasm) | H2O + Phosphatidylglycerol (dihexadec-9-enoyl, n-C16:1) → 2-Acyl-sn-glycero-3-phosphoglycerol (n-C16:1) + H+ + Hexadecenoate (n-C16:1) | periplasm | - | - | -
PGPP180pp: Phosphatidylglycerol phosphate phosphatase (periplasm, n-C18:0) | H2O + Phosphatidylglycerophosphate (dioctadecanoyl, n-C18:0) → Phosphatidylglycerol (dioctadecanoyl, n-C18:0) + Phosphate | periplasm | 3.1.3.27 | - | -
PGPP181pp: Phosphatidylglycerol phosphate phosphatase (periplasm, n-C18:1) | H2O + Phosphatidylglycerophosphate (dioctadec-11-enoyl, n-C18:1) → Phosphatidylglycerol (dioctadec-11-enoyl, n-C18:1) + Phosphate | periplasm | 3.1.3.27 | - | -
PLIPA1E120pp: Phospholipase A1 (phosphatidylethanolamine, n-C12:0) (periplasm) | H2O + Phosphatidylethanolamine (didodecanoyl, n-C12:0) → 2-Acyl-sn-glycero-3-phosphoethanolamine (n-C12:0) + Dodecanoate (n-C12:0) + H+ | periplasm | - | - | -
PLIPA1E140pp: Phospholipase A1 (phosphatidylethanolamine, n-C14:0) (periplasm) | H2O + Phosphatidylethanolamine (ditetradecanoyl, n-C14:0) → 2-Acyl-sn-glycero-3-phosphoethanolamine (n-C14:0) + H+ + Tetradecanoate (n-C14:0) | periplasm | - | - | -
PLIPA1E141pp: Phospholipase A1 (phosphatidylethanolamine, n-C14:1) (periplasm) | H2O + Phosphatidylethanolamine (ditetradec-7-enoyl, n-C14:1) → 2-Acyl-sn-glycero-3-phosphoethanolamine (n-C14:1) + H+ + Tetradecenoate (n-C14:1) | periplasm | - | - | -
PLIPA1E160pp: Phospholipase A1 (phosphatidylethanolamine, n-C16:0) (periplasm) | H2O + Phosphatidylethanolamine (dihexadecanoyl, n-C16:0) → 2-Acyl-sn-glycero-3-phosphoethanolamine (n-C16:0) + H+ + Hexadecanoate (n-C16:0) | periplasm | 3.1.1.32 | - | -
PLIPA1E161pp: Phospholipase A1 (phosphatidylethanolamine, n-C16:1) (periplasm) | H2O + Phosphatidylethanolamine (dihexadec-9enoyl, n-C16:1) → 2-Acyl-sn-glycero-3-phosphoethanolamine (n-C16:1) + H+ + Hexadecenoate (n-C16:1) | periplasm | - | - | -
PLIPA1E180pp: Phospholipase A1 (phosphatidylethanolamine, n-C18:0) (periplasm) | H2O + Phosphatidylethanolamine (dioctadecanoyl, n-C18:0) → 2-Acyl-sn-glycero-3-phosphoethanolamine (n-C18:0) + H+ + Octadecanoate (n-C18:0) | periplasm | 3.1.1.32 | - | -
PLIPA1E181pp: Phospholipase A1 (phosphatidylethanolamine, n-C18:1) (periplasm) | H2O + Phosphatidylethanolamine (dioctadec-11-enoyl, n-C18:1) → 2-Acyl-sn-glycero-3-phosphoethanolamine (n-C18:1) + H+ + Octadecenoate (n-C18:1) | periplasm | - | - | -